AGORA2 Klebsiella pneumoniae 540 1460: Geraniol degradation
Organism: Klebsiella pneumoniae 540 1460
3 reactions and 11 genes.
Reactions are grouped by the subsystem they have in other AGORA2 strains.

1. geranyl-diphosphate diphosphate-lyase [(3R)-linalool-forming] (GDPDPL)
   Geranyl diphosphate + H2O <-> (3R)-Linalool + Diphosphate  (cytoplasm)
   Genes: WP_020314775.1 or J053_RS16910

2. geranial:NAD+ oxidoreductase (GRNLOR)
   H2O + NAD+ + trans-Citral <-> Geranic acid + 2 H+ + NADH  (cytoplasm)
   Genes: WP_002913227.1 or WP_002920570.1 or WP_002905425.1 or J053_RS22380 or J053_RS03750

3. 3-hydroxy-5-methylhex-4-enoyl-CoA:NAD+ oxidoreductase (HMHOR)
   3-Hydroxy-5-methylhex-4-enoyl-CoA + NAD+ <-> 5-Methyl-3-oxo-4-hexenoyl-CoA + H+ + NADH  (cytoplasm)
   Genes: J053_RS21470 or WP_071526697.1 or J053_RS18830 or J053_RS12125

Genes: WP_020314775.1, J053_RS16910, WP_002913227.1, WP_002920570.1, WP_002905425.1, J053_RS22380, J053_RS03750, J053_RS21470, WP_071526697.1, J053_RS18830, J053_RS12125